# Cardiolipin Biosynthesis CL(i-13:0/i-14:0/i-16:0/i-18:0) (SMP0057731, PW058656)

Organism: Homo sapiens
Category: Disease

## Summary
Cardiolipin (CL) is an important component of the inner mitochondrial membrane where it constitutes about 20% of the total lipid composition. It is essential for the optimal function of numerous enzymes that are involved in mitochondrial energy metabolism. (Wikipedia) Cardiolipin biosynthesis occurs mainly in the mitochondria, but there also exists an alternative synthesis route for CDP-diacylglycerol that takes place in the endoplasmic reticulum. This second route may supplement this pathway. All membrane-localized enzymes are coloured dark green in the image. First, dihydroxyacetone phosphate (or glycerone phosphate) from glycolysis is used by the cytosolic enzyme glycerol-3-phosphate dehydrogenase [NAD(+)] to synthesize sn-glycerol 3-phosphate. Second, the mitochondrial outer membrane enzyme glycerol-3-phosphate acyltransferase esterifies an acyl-group to the sn-1 position of sn-glycerol 3-phosphate to form 1-acyl-sn-glycerol 3-phosphate (lysophosphatidic acid or LPA). Third, the enzyme 1-acyl-sn-glycerol-3-phosphate acyltransferase converts LPA into phosphatidic acid (PA or 1,2-diacyl-sn-glycerol 3-phosphate) by esterifying an acyl-group to the sn-2 position of the glycerol backbone. PA is then transferred to the inner mitochondrial membrane to continue cardiolipin synthesis. Fourth, magnesium-dependent phosphatidate cytidylyltransferase catalyzes the conversion of PA into CDP-diacylglycerol. Fifth, CDP-diacylglycerol--glycerol-3-phosphate 3-phosphatidyltransferase synthesizes phosphatidylglycerophosphate (PGP). Sixth, phosphatidylglycerophosphatase and protein-tyrosine phosphatase dephosphorylates PGP to form phosphatidylglycerol (PG). Last, cardiolipin synthase catalyzes the synthesis of cardiolipin by transferring a phosphatidyl group from a second CDP-diacylglycerol to PG. It requires a divalent metal cation cofactor. Newly synthesized cardiolipins undergo remodeling, a process carried out by the enzyme tafazzin. A mutated tafazzin gene disrupts this post-synthetic remodeling and causes Barth syndrome (BTHS), an X-linked human disease (PMID: 16973164). BTHS patients seem to lack acyl specificity and consequently, many potential cardiolipin species can exist (PMID: 16226238).

## Proteins
Phosphatidate cytidylyltransferase 2 (CDS2, O95674); Cardiolipin synthase (CRLS1, Q9UJA2); CDP-diacylglycerol--glycerol-3-phosphate 3-phosphatidyltransferase, mitochondrial (PGS1, Q32NB8); Glycerol-3-phosphate acyltransferase 1, mitochondrial (GPAM, Q9HCL2); Glycerol-3-phosphate dehydrogenase [NAD(+)], cytoplasmic (GPD1, P21695); Phosphatidylglycerophosphatase and protein-tyrosine phosphatase 1 (PTPMT1, Q8WUK0); 1-acyl-sn-glycerol-3-phosphate acyltransferase epsilon (AGPAT5, Q9NUQ2)

## Metabolites
CDP-DG(i-13:0/i-14:0); CDP-DG(i-16:0/i-18:0); CL(i-13:0/i-14:0/i-16:0/i-18:0); Coenzyme A; Cytidine monophosphate; Cytidine triphosphate; Dihydroxyacetone phosphate; Glycerol 3-phosphate; Hydrogen Ion; Isotetradecanoyl-CoA; Isotridecanoyl-CoA; LPA(i-13:0/0:0); NAD; NADH; PA(i-13:0/i-14:0); PG(i-13:0/i-14:0); PGP(i-13:0/i-14:0); Phosphate; Pyrophosphate; Water

## Reactions and transport
1. NADH + Dihydroxyacetone phosphate + Hydrogen Ion => NAD + Glycerol 3-phosphate; catalysed by Glycerol-3-phosphate dehydrogenase [NAD(+)], cytoplasmic (GPD1)
2. Isotridecanoyl-CoA + Glycerol 3-phosphate => Coenzyme A + LPA(i-13:0/0:0); catalysed by Glycerol-3-phosphate acyltransferase 1, mitochondrial (GPAM)
3. LPA(i-13:0/0:0) + Isotetradecanoyl-CoA => Coenzyme A + PA(i-13:0/i-14:0); catalysed by 1-acyl-sn-glycerol-3-phosphate acyltransferase epsilon (AGPAT5)
4. Cytidine triphosphate + PA(i-13:0/i-14:0) => CDP-DG(i-13:0/i-14:0) + Pyrophosphate; catalysed by Phosphatidate cytidylyltransferase 2 (CDS2); EC 2.7.7.41
5. CDP-DG(i-13:0/i-14:0) + Glycerol 3-phosphate => Cytidine monophosphate + PGP(i-13:0/i-14:0); catalysed by CDP-diacylglycerol--glycerol-3-phosphate 3-phosphatidyltransferase, mitochondrial (PGS1); EC 2.7.8.5
6. Water + PGP(i-13:0/i-14:0) => Phosphate + PG(i-13:0/i-14:0); catalysed by Phosphatidylglycerophosphatase and protein-tyrosine phosphatase 1 (PTPMT1)
7. CDP-DG(i-16:0/i-18:0) + PG(i-13:0/i-14:0) => Cytidine monophosphate + CL(i-13:0/i-14:0/i-16:0/i-18:0); catalysed by Cardiolipin synthase (CRLS1)

## Linked pathways
Glycolysis via Dihydroxyacetone phosphate

## References
PMID 16678169, PMID 21173190, PMID 22409430, PMID 18238778, PMID 16460752, PMID 24549054, PMID 7772607, PMID 14702039, PMID 17974005